Vitamin B2 metabolism in Acinetobacter lwoffii WJ10621
Subsystem of AGORA 1.03 Acinetobacter lwoffii WJ10621, a genome-scale metabolic model of Acinetobacter lwoffii WJ10621. It holds 13 reactions and 14 genes.

- D-ribulose 5-phosphate(2-) -> 3,4-dihydroxy-2-butanone 4-phosphate + Formate + H+ in the cytosol. 3,4-Dihydroxy-2-butanone-4-phosphate synthase (EC 4.1.99.12), encoded by 1046625.3.peg.2660 or 1046625.3.peg.2667 or 1046625.3.peg.2847.
- 4-(1-D-Ribitylamino)-5-aminouracil + 3,4-dihydroxy-2-butanone 4-phosphate -> 6,7-Dimethyl-8-(1-D-ribityl)lumazine + 2 H2O + phosphate in the cytosol. riboflavin synthase (EC 2.5.1.78, 2.5.1.9), encoded by 1046625.3.peg.2846.
- 2 6,7-Dimethyl-8-(1-D-ribityl)lumazine -> 4-(1-D-Ribitylamino)-5-aminouracil + Riboflavin in the cytosol. riboflavin synthase (EC 2.5.1.9), encoded by 1046625.3.peg.1133.
- H+ + NADH + Riboflavin -> NAD+ + Reduced riboflavin in the cytosol. flavin reductase (NAD) (EC 1.5.1.36, 1.5.1.41), encoded by g.23426.CDS.2848.
- ATP + Riboflavin -> ADP + FMN + H+ in the cytosol. Riboflavin Kinase (EC 2.7.1.26), encoded by 1046625.3.peg.2780.
- ATP + FMN + H+ -> FAD + Diphosphate in the cytosol. FMN Adenylyltransferase (EC 2.7.7.2), encoded by 1046625.3.peg.2780.
- GTP + 3 H2O -> 2,5-Diamino-6-hydroxy-4-(5-phosphoribosylamino)-pyrimidine + Formate + 2 H+ + Diphosphate in the cytosol. GTP cyclohydrolase II, encoded by g.23426.CDS.2463 or g.23426.CDS.1899.
- 2,5-Diamino-6-hydroxy-4-(5-phosphoribosylamino)-pyrimidine + H2O + H+ -> 5-Amino-6-(5-phosphoribosylamino)uracil + Ammonium in the cytosol. diaminohydroxyphosphoribosylaminopyrimidine deaminase, encoded by g.23426.CDS.1669 and g.23426.CDS.1669.
- 5-Amino-6-(5-phosphoribosylamino)uracil + H+ + NADPH -> 5-Amino-6-(5-phosphoribitylamino)uracil + NADP+ in the cytosol. 5-amino-6-(5-phosphoribosylamino)uracil reductase (EC 1.1.1.193), encoded by 1046625.3.peg.1131.
- 5-Amino-6-(5-phosphoribitylamino)uracil + H2O -> 4-(1-D-Ribitylamino)-5-aminouracil + phosphate in the cytosol. pyrimidine phosphatase (EC 3.1.3.-, 3.1.3.104), encoded by unknown gene.
- GTP + 3 H2O -> 2,5-Diamino-6-(ribosylamino)-4-(3H)-pyrimidinone 5-phosphate + Formate + 2 H+ + Diphosphate in the cytosol. GTP cyclohydrolase II (25drapp) (EC 3.5.4.25), encoded by 1046625.3.peg.2342 or 1046625.3.peg.2847.
- 2,5-Diamino-6-(ribosylamino)-4-(3H)-pyrimidinone 5-phosphate + H2O + H+ -> 5-Amino-6-(5-phosphoribosylamino)uracil + Ammonium in the cytosol. diaminohydroxyphosphoribosylaminopryrimidine deaminase (25drapp) (EC 3.5.4.26), encoded by 1046625.3.peg.1131.
- ATP + GTP -> AMP + Guanosine 3-diphosphate 5-triphosphate + H+ in the cytosol. GTP diphosphokinase (EC 2.7.6.5), encoded by g.23426.CDS.1836 or g.23426.CDS.2371.